One subsystem of Gut microbiome atlas model msp_0745, a genome-scale metabolic model of Lachnospiraceae bacterium UBA7096 (metagenomic species pangenome msp_0745): 15 reactions.
The model file names no subsystems; reactions are grouped by the subsystem or pathway that their identifiers have in BiGG, VMH, KEGG or MetaCyc, so a group may be only a fragment of its pathway.

1. L-Glutamate:NADP+ oxidoreductase (deaminating), EC 1.4.1.3, 1.4.1.4
   NADPH + NH3 + 2-Oxoglutarate + H+ → H2O + NADP + L-Glutamate  (cytosol)

2. L-Glutamate:ammonia ligase (ADP-forming), EC 6.3.1.2
   ATP + NH3 + L-Glutamate → ADP + Phosphate + L-Glutamine + H+  (cytosol)

3. L-Glutamate:NADP+ oxidoreductase (transaminating), EC 1.4.1.13
   NADPH + 2-Oxoglutarate + L-Glutamine + H+ → NADP + 2 L-Glutamate  (cytosol)

4. L-Glutamate 1-carboxy-lyase, EC 4.1.1.15, 4.1.1.19
   L-Glutamate + H+ → CO2 + GABA  (cytosol)

5. 4-Aminobutanoate:2-oxoglutarate aminotransferase, EC 2.6.1.19
   2-Oxoglutarate + GABA ⇌ L-Glutamate + 4-Oxobutanoate  (cytosol)

6. L-Aspartate:2-oxoglutarate aminotransferase, EC 2.6.1.1
   2-Oxoglutarate + L-Aspartate ⇌ L-Glutamate + Oxaloacetate  (cytosol)

7. L-Glutamine amidohydrolase, EC 3.5.1.2, 3.5.1.38, 6.3.5.5
   H2O + L-Glutamine → NH3 + L-Glutamate  (cytosol)

8. L-aspartate:L-glutamine amido-ligase (AMP-forming), EC 6.3.5.4
   H2O + ATP + L-Aspartate + L-Glutamine → PPi + AMP + L-Glutamate + L-Asparagine  (cytosol)

9. L-Asparagine amidohydrolase, EC 3.5.1.1, 3.5.1.38
   H2O + L-Asparagine → NH3 + L-Aspartate  (cytosol)

10. L-Aspartic acid:oxygen oxidoreductase (deaminating), EC 1.4.3.2, 1.4.3.16
   H2O + O2 + L-Aspartate → NH3 + H2O2 + Oxaloacetate  (cytosol)

11. L-Aspartate:ammonia ligase (AMP-forming), EC 6.3.1.1
   ATP + NH3 + L-Aspartate → PPi + AMP + L-Asparagine  (cytosol)

12. L-Aspartate ammonia-lyase, EC 3.5.1.38, 4.3.1.1
   L-Aspartate → NH3 + Fumarate  (cytosol)

13. L-Citrulline:L-aspartate ligase (AMP-forming), EC 6.3.4.5
   ATP + L-Aspartate + Citrulline ⇌ PPi + AMP + L-Argininosuccinate  (cytosol)

14. N-(L-Argininosuccinate) arginie-lyase, EC 4.3.2.1
   L-Argininosuccinate → L-Arginine + Fumarate  (cytosol)

15. L-Glutamine:D-fructose-6-phosphate aminotransferase (hexose, EC 2.6.1.16
   L-Glutamine + D-fructose-6-phosphate → L-Glutamate + D-Glucosamine phosphate  (cytosol)

Subsystem: Alanine, aspartate and glutamate metabolism